One subsystem of Results_151015_negative_control_0.25_iMM904_NADcorrected_1127_FTHFLm (tlawrence3/Tasmanian-Devil), a genome-scale metabolic model of Saccharomyces cerevisiae S288C: 8 reactions and 7 genes.
The model file names no subsystems; reactions are grouped by the subsystem or pathway that their identifiers have in BiGG, VMH, KEGG or MetaCyc, so a group may be only a fragment of its pathway.

1. Chorismate synthase, EC 4.2.3.5
   5 O 1 Carboxyvinyl 3 phosphoshikimate -> chorismate + Phosphate  (cytosol)
   Genes: ARO2 [YGL148W]

2. 3-deoxy-D-arabino-heptulosonate 7-phosphate synthetase, EC 2.5.1.54
   D Erythrose 4 phosphate + H2O + Phosphoenolpyruvate -> 2 Dehydro 3 deoxy D arabino heptonate 7 phosphate + Phosphate  (cytosol)
   Genes: ARO4 [YBR249C] or ARO3 [YDR035W]

3. 3-dehydroquinate synthase, EC 4.2.3.4
   2 Dehydro 3 deoxy D arabino heptonate 7 phosphate -> 3_Dehydroquinate + Phosphate  (cytosol)
   Genes: ARO1 [YDR127W]

4. 3-dehydroquinate dehydratase, irreversible, EC 4.2.1.10
   3_Dehydroquinate -> 3_Dehydroshikimate + H2O  (cytosol)
   Genes: ARO1 [YDR127W]

5. 2 deoxy D arabino heptulosonate 7 phosphate synthetase  mitochondrial, EC 2.5.1.54
   D Erythrose 4 phosphate + H2O + Phosphoenolpyruvate -> 2 Dehydro 3 deoxy D arabino heptonate 7 phosphate + Phosphate  (mitochondrion)
   Genes: ARO3 [YDR035W]

6. Shikimate kinase, EC 2.7.1.71
   ATP + Shikimate -> ADP + H + Shikimate 5 phosphate  (cytosol)
   Genes: ARO1 [YDR127W]

7. L tyrosine N formyltransferase
   10_Formyltetrahydrofolate + L_Tyrosine -> N Formyl L tyrosine + H + 5 6 7 8 Tetrahydrofolate  (cytosol)
   Genes: DIT1 [YDR403W]

8. N formyltyrosine oxidase
   2 N Formyl L tyrosine + H + Nicotinamide adenine dinucleotide phosphate reduced -> N N bisformyl dityrosine + Nicotinamide adenine dinucleotide phosphate  (cytosol)
   Genes: DIT2 [YDR402C] and NCP1 [YHR042W]

Subsystem: Tyrosine, Tryptophan, and Phenylalanine Metabolism